Phospholipid Biosynthesis CL(16:1(9Z)/18:1(9Z)/14:0/16:1(9Z)) (SMP0121897, PW123205)

Organism: Pseudomonas aeruginosa
Category: Metabolite Pathway / Metabolic
Propagated by homology from SMP0001587

Reactions and transport:
1. Dihydroxyacetone phosphate + Hydrogen Ion + NADPH => NADP + Glycerol 3-phosphate; enzyme: glycerol-3-phosphate dehydrogenase (aerobic); EC 1.1.1.94
2. Palmitoleyl-CoA + Glycerol 3-phosphate => Coenzyme A + LPA(16:1(9Z)/0:0); enzyme: Glycerol-3-phosphate acyltransferase (plsB)
3. LPA(16:1(9Z)/0:0) + Oleoyl-CoA => Coenzyme A + PA(16:1(9Z)/18:1(9Z))
4. PA(16:1(9Z)/18:1(9Z)) + Cytidine triphosphate + Hydrogen Ion => Pyrophosphate + CDP-DG(16:1(9Z)/18:1(9Z))
5. L-Serine + CDP-DG(16:1(9Z)/18:1(9Z)) => Cytidine monophosphate + PS(16:1(9Z)/18:1(9Z)) + Hydrogen Ion
6. PS(16:1(9Z)/18:1(9Z)) + Hydrogen Ion => Carbon dioxide + PE(16:1(9Z)/18:1(9Z)); enzyme: Phosphatidylserine decarboxylase proenzyme (psd)
7. LPA(16:1(9Z)/0:0) + acyl-[acp] => PA(16:1(9Z)/18:1(9Z)) + a holo-[acyl-carrier protein]; EC 2.3.1.51
8. acyl-[acp] + Glycerol 3-phosphate => a holo-[acyl-carrier protein] + LPA(16:1(9Z)/0:0); enzyme: Glycerol-3-phosphate acyltransferase (plsB); EC 2.3.1.15
9. CDP-DG(14:0/16:1(9Z)) + Glycerol 3-phosphate => Cytidine monophosphate + PGP(14:0/16:1(9Z)) + Hydrogen Ion; EC 2.7.8.5
10. Water + PGP(14:0/16:1(9Z)) => PG(14:0/16:1(9Z)) + Phosphate; enzyme: phosphatidylglycerophosphatase
11. PG(16:1(9Z)/18:1(9Z)) + PG(14:0/16:1(9Z)) => Glycerol + CL(16:1(9Z)/18:1(9Z)/14:0/16:1(9Z)); enzyme: cardiolipin synthase (clsA); EC 2.7.8.-
12. PG(14:0/16:1(9Z)) + PE(16:1(9Z)/18:1(9Z)) => Ethanolamine + CL(16:1(9Z)/18:1(9Z)/14:0/16:1(9Z))

Linked pathways:
Glycolysis and Pyruvate Dehydrogenase (SMP0000807) via Dihydroxyacetone phosphate

Proteins:
Cardiolipin synthase A (clsA, B7V5T6); acyl-[acp]; Phosphatidylserine decarboxylase proenzyme (psd, A6VD70); Glycerol-3-phosphate acyltransferase (plsB, B7V2U0)

Metabolites:
CDP-DG(14:0/16:1(9Z)); CDP-DG(16:1(9Z)/18:1(9Z)); CL(16:1(9Z)/18:1(9Z)/14:0/16:1(9Z)); Carbon dioxide; Coenzyme A; Cytidine monophosphate; Cytidine triphosphate; Dihydroxyacetone phosphate; Ethanolamine; Glycerol; Glycerol 3-phosphate; Hydrogen Ion; L-Serine; LPA(16:1(9Z)/0:0); NADP; NADPH; Oleoyl-CoA; PA(16:1(9Z)/18:1(9Z)); PE(16:1(9Z)/18:1(9Z)); PG(14:0/16:1(9Z)); PG(16:1(9Z)/18:1(9Z)); PGP(14:0/16:1(9Z)); PS(16:1(9Z)/18:1(9Z)); Palmitoleyl-CoA; Phosphate; Pyrophosphate; Water; a holo-[acyl-carrier protein]

Summary:
Phospholipids are membrane components in P. aeruginosa. All phospholipids contain sn-glycerol-3-phosphate esterified with fatty acids at the sn-1 and sn-2 positions. The reaction starts from a glycerone phosphate (dihydroxyacetone phosphate) produced in glycolysis. The glycerone phosphate is transformed into an sn-glycerol 3-phosphate (glycerol 3 phosphate) by NADPH-driven glycerol-3-phosphate dehydrogenase. sn-Glycerol 3-phosphate is transformed to a 1-acyl-sn-glycerol 3-phosphate (lysophosphatidic acid). This can be achieved by an sn-glycerol-3-phosphate acyltransferase that interacts either with a long-chain acyl-CoA or with an acyl-[acp]. The 1-acyl-sn-glycerol 3-phosphate is transformed into a 1,2-diacyl-sn-glycerol 3-phosphate (phosphatidic acid) through a 1-acylglycerol-3-phosphate O-acyltransferase. This compound is then converted into a CPD-diacylglycerol through a CTP phosphatidate cytididyltransferase. CPD-diacylglycerol can be transformed either into an L-1-phosphatidylserine or an L-1-phosphatidylglycerol-phosphate through a phosphatidylserine synthase or a phosphatidylglycerophosphate synthase, respectively. The L-1-phosphatidylserine transforms into L-1-phosphatidylethanolamine through a phosphatidylserine decarboxylase. On the other hand, L-1-phosphatidylglycerol-phosphate gets transformed into an L-1-phosphatidyl-glycerol through a phosphatidylglycerophosphatase. These 2 products combine to produce a cardiolipin and an ethanolamine. The L-1 phosphatidyl-glycerol can also interact with cardiolipin synthase resulting in a glycerol and a cardiolipin.

References:
PMID 17038190, PMID 28767643, PMID 8654980, PMID 10984043, PMID 19047519